Zea_mays_SEED_model (dengxiao01/model_contorl): heterolactic fermentation
Organism: Zea mays
3 reactions and 2 genes.
The model file names no subsystems; reactions are grouped by the subsystem or pathway that their identifiers have in BiGG, VMH, KEGG or MetaCyc, so a group may be only a fragment of its pathway.

- NAD + 6-Phospho-D-gluconate => NADH + CO2 + D-Ribulose5-phosphate in the cytosol_0. rxn11040 (EC 1.1.1.343, 1.1.1.44), encoded by LOC100856973 or LOC541699.
- NAD + 6-Phospho-D-gluconate => NADH + CO2 + D-Ribulose5-phosphate in the stroma_0. rxn11040 (EC 1.1.1.343, 1.1.1.44), encoded by LOC100856973 or LOC541699.
- NAD + 6-Phospho-D-gluconate => NADH + CO2 + D-Ribulose5-phosphate in the mitochondria_0. rxn11040 (EC 1.1.1.343, 1.1.1.44), encoded by LOC100856973 or LOC541699.